Cardiolipin Biosynthesis CL(20:5(5Z,8Z,11Z,14Z,17Z)/14:0/18:0/18:2(9Z,12Z)) (SMP0229397)

Organism: Homo sapiens
Category: Metabolite Pathway / Metabolic

Summary
Cardiolipin (CL) is an important component of the inner mitochondrial membrane where it constitutes about 20% of the total lipid composition. It is essential for the optimal function of numerous enzymes that are involved in mitochondrial energy metabolism (Wikipedia). Cardiolipin biosynthesis occurs mainly in the mitochondria, but there also exists an alternative synthesis route for CDP-diacylglycerol that takes place in the endoplasmic reticulum. This second route may supplement this pathway. All membrane-localized enzymes are coloured dark green in the image. First, dihydroxyacetone phosphate (or glycerone phosphate) from glycolysis is used by the cytosolic enzyme glycerol-3-phosphate dehydrogenase [NAD(+)] to synthesize sn-glycerol 3-phosphate. Second, the mitochondrial outer membrane enzyme glycerol-3-phosphate acyltransferase esterifies an acyl-group to the sn-1 position of sn-glycerol 3-phosphate to form 1-acyl-sn-glycerol 3-phosphate (lysophosphatidic acid or LPA). Third, the enzyme 1-acyl-sn-glycerol-3-phosphate acyltransferase converts LPA into phosphatidic acid (PA or 1,2-diacyl-sn-glycerol 3-phosphate) by esterifying an acyl-group to the sn-2 position of the glycerol backbone. PA is then transferred to the inner mitochondrial membrane to continue cardiolipin synthesis. Fourth, magnesium-dependent phosphatidate cytidylyltransferase catalyzes the conversion of PA into CDP-diacylglycerol. Fifth, CDP-diacylglycerol--glycerol-3-phosphate 3-phosphatidyltransferase synthesizes phosphatidylglycerophosphate (PGP). Sixth, phosphatidylglycerophosphatase and protein-tyrosine phosphatase dephosphorylates PGP to form phosphatidylglycerol (PG). Last, cardiolipin synthase catalyzes the synthesis of cardiolipin by transferring a phosphatidyl group from a second CDP-diacylglycerol to PG. It requires a divalent metal cation cofactor.

Proteins
Glycerol-3-phosphate dehydrogenase [NAD(+)], cytoplasmic (GPD1, P21695); 1-Acyl-sn-glycerol-3-phosphate acyltransferase epsilon (AGPAT5, Q9NUQ2); Phosphatidate cytidylyltransferase 2 (CDS2, O95674); CDP-diacylglycerol--glycerol-3-phosphate 3-phosphatidyltransferase, mitochondrial (PGS1, Q32NB8); Phosphatidylglycerophosphatase and protein-tyrosine phosphatase 1 (PTPMT1, Q8WUK0); Cardiolipin synthase (CRLS1, Q9UJA2); Glycerol-3-phosphate acyltransferase

Genes in the diagram
GPAM

Metabolites
CDP-DG(18:0/18:2(9Z,12Z)); Coenzyme A; Cytidine monophosphate; Cytidine triphosphate; Dihydroxyacetone phosphate; Eicosapentaenoyl-CoA; Glycerol 3-phosphate; Hydrogen Ion; LysoPA(20:5(5Z,8Z,11Z,14Z,17Z)/0:0); NAD; NADH; PA(20:5(5Z,8Z,11Z,14Z,17Z)/14:0); PG(16:0/16:0); Phosphate; Pyrophosphate; Tetradecanoyl-CoA ; Water

Reactions among these elements
1. Dihydroxyacetone phosphate + NADH => Glycerol 3-phosphate + NAD; catalyst: Glycerol-3-phosphate dehydrogenase [NAD(+)], cytoplasmic (GPD1)
2. Eicosapentaenoyl-CoA + Glycerol 3-phosphate => Coenzyme A + LysoPA(20:5(5Z,8Z,11Z,14Z,17Z)/0:0); catalyst: Glycerol-3-phosphate acyltransferase (GPAM)

References
PMID 16678169, PMID 21173190, PMID 22409430, PMID 18238778, PMID 24549054, PMID 7772607, PMID 14702039, PMID 17974005